Pentose phosphate pathway in Sulfolobus acidocaldarius (strain ATCC 33909 / DSM 639 / JCM 8929 / NBRC 15157 / NCIMB 11770)
Subsystem of Path2Models BMID000000141484, a genome-scale metabolic model of Sulfolobus acidocaldarius (strain ATCC 33909 / DSM 639 / JCM 8929 / NBRC 15157 / NCIMB 11770). It holds 25 reactions and 26 genes.
The model assigns no subsystems; reactions are grouped by the KEGG pathway of their KEGG reaction, so a group may be only a fragment of its pathway. Arrows are two-way because the pipeline did not curate directions.

reaction | equation | compartment | EC | gene rule | PMID
D-fructose-1,6-bisphosphate D-glyceraldehyde-3-phosphate-lyase (glycerone-phosphate-forming) | D-fructofuranose 1,6-bisphosphate(4-) <=> D-glyceraldehyde 3-phosphate + glycerone phosphate | intracellular | 4.1.2.13 | fbp | -
D-glyceraldehyde 3-phosphate:NADP+ oxidoreductase | H2O + NADP(+) + D-glyceraldehyde 3-phosphate <=> 2 H(+) + 3-phospho-D-glycerate + NADPH | intracellular | 1.2.1.9 | gapN or MetaCyc_GH9J_226_MONOMER | -
Sedoheptulose-7-phosphate:D-glyceraldehyde-3-phosphate glycolaldehyde transferase | sedoheptulose 7-phosphate(2-) + D-glyceraldehyde 3-phosphate <=> D-xylulose 5-phosphate(2-) + D-ribose 5-phosphate | intracellular | 2.2.1.1 | SACI_RS00865 or SACI_RS00870 or MetaCyc_GH9J_179_MONOMER or MetaCyc_GH9J_180_MONOMER | -
ATP:D-ribose-5-phosphate diphosphotransferase | H(+) + AMP + 5-phosphoribosyl diphosphate <=> ATP + D-ribose 5-phosphate | intracellular | 2.7.6.1 | SACI_RS06125 or MetaCyc_GH9J_1260_MONOMER | -
ATP:D-ribose 5-phosphotransferase | H(+) + ADP + D-ribose 5-phosphate <=> ATP + beta-D-ribose | intracellular | 2.7.1.15 | SACI_RS01325 or SACI_RS02635 | -
D-ribose-5-phosphate aldose-ketose-isomerase | D-ribulose 5-phosphate(2-) <=> D-ribose 5-phosphate | intracellular | 5.3.1.20, 5.3.1.6 | rpiA or MetaCyc_GH9J_1279_MONOMER | -
D-Ribose 1,5-phosphomutase | alpha-D-ribose 1-phosphate(2-) <=> D-ribose 5-phosphate | intracellular | 5.4.2.2, 5.4.2.7 | glmM | -
D-Fructose 6-phosphate:D-glyceraldehyde-3-phosphate glycolaldehyde transferase | D-xylulose 5-phosphate(2-) + D-erythrose 4-phosphate(2-) <=> D-glyceraldehyde 3-phosphate + beta-D-fructofuranose 6-phosphate(2-) | intracellular | 2.2.1.1 | SACI_RS00865 or SACI_RS00870 or MetaCyc_GH9J_179_MONOMER or MetaCyc_GH9J_180_MONOMER | -
2-dehydro-3-deoxy-D-gluconate-6-phosphate D-glyceraldehyde-3-phosphate-lyase | pyruvate + D-glyceraldehyde 3-phosphate <=> 2-dehydro-3-deoxy-6-phosphonato-D-gluconate(3-) | intracellular | 4.1.2.-, 4.1.2.14 | SACI_RS01090 or MetaCyc_GH9J_224_MONOMER | -
ATP:2-dehydro-3-deoxy-D-gluconate 6-phosphotransferase | H(+) + 2-dehydro-3-deoxy-6-phosphonato-D-gluconate(3-) + ADP <=> ATP + 2-dehydro-3-deoxy-D-gluconate | intracellular | 2.7.1.45 | kdgK or MetaCyc_GH9J_225_MONOMER | -
D-gluconate hydro-lyase (2-dehydro-3-deoxy-D-gluconate-forming) | H2O + 2-dehydro-3-deoxy-D-gluconate <=> D-gluconate | intracellular | 4.2.1.39 | SACI_RS04225 | -
D-Glucono-1,5-lactone lactonohydrolase | H2O + D-glucono-1,5-lactone <=> H(+) + D-gluconate | intracellular | 3.1.1.17 | MetaCyc_GH9J_1645_MONOMER | -
R08570 | pyruvate + D-glyceraldehyde <=> 2-dehydro-3-deoxy-D-gluconate | intracellular | 4.1.2.-, 4.1.2.14, 4.1.2.21 | SACI_RS01090 or MetaCyc_GH9J_224_MONOMER | -
D-Fructose-1,6-bisphosphate 1-phosphohydrolase | H2O + D-fructofuranose 1,6-bisphosphate(4-) <=> beta-D-fructofuranose 6-phosphate(2-) + phosphate | intracellular | 3.1.3.11 | fbp | -
alpha-D-Glucose 6-phosphate ketol-isomerase | beta-D-fructofuranose 6-phosphate(2-) <=> alpha-D-glucose 6-phosphate(2-) | intracellular | 5.3.1.9 | SACI_RS00720 | -
alpha-D-Glucose 6-phosphate ketol-isomerase | alpha-D-glucose 6-phosphate(2-) <=> beta-D-glucose 6-phosphate(2-) | intracellular | 5.1.3.15, 5.3.1.9 | SACI_RS00720 | -
D-arabino-hex-3-ulose-6-phosphate isomerase | beta-D-fructofuranose 6-phosphate(2-) <=> D-arabino-hex-3-ulose 6-phosphate(2-) | intracellular | 5.3.1.27 | hxlB | -
D-arabino-hex-3-ulose-6-phosphate formaldehyde-lyase (D-ribulose-5-phosphate-forming) | D-ribulose 5-phosphate(2-) + formaldehyde <=> D-arabino-hex-3-ulose 6-phosphate(2-) | intracellular | 4.1.2.-, 4.1.2.43 | SACI_RS03840 | -
ATP:D-fructose-6-phosphate 1-phosphotransferase | H(+) + D-fructofuranose 1,6-bisphosphate(4-) + ADP <=> ATP + beta-D-fructofuranose 6-phosphate(2-) | intracellular | 2.7.1.11 | fbp | -
ADP:D-fructose-6-phosphate 1-phosphotransferase | H(+) + AMP + D-fructofuranose 1,6-bisphosphate(4-) <=> ADP + beta-D-fructofuranose 6-phosphate(2-) | intracellular | 2.7.1.146 | fbp | -
R02750 | H(+) + 2-deoxy-D-ribofuranose 5-phosphate(2-) + ADP <=> ATP + Deoxyribose | intracellular | 2.7.1.15 | SACI_RS01325 or SACI_RS02635 | -
ATP:(R)-glycerate 2-phosphotransferase | H(+) + 2-phospho-D-glycerate + ADP <=> D-glycerate + ATP | intracellular | 2.7.1.165, 2.7.1.31 | SACI_RS00535 | -
beta-D-Glucose:NAD+ 1-oxoreductase | H(+) + NADH(2-) + D-glucono-1,5-lactone <=> beta-D-glucose + NAD(+) | intracellular | 1.1.1.118, 1.1.1.47 | SACI_RS05155 | -
beta-D-Glucose:NADP+ 1-oxoreductase | H(+) + D-glucono-1,5-lactone + NADPH <=> beta-D-glucose + NADP(+) | intracellular | 1.1.1.119, 1.1.1.47 | SACI_RS05155 or MetaCyc_GH9J_1063_MONOMER | -
beta-D-Glucose:oxygen 1-oxidoreductase | beta-D-glucose + dioxygen <=> hydrogen peroxide + D-glucono-1,5-lactone | intracellular | 1.1.3.4, 1.1.3.5 | SACI_RS05155 | -

Genes: fbp, SACI_RS00720, gapN, MetaCyc_GH9J_226_MONOMER, SACI_RS01325, SACI_RS02635, SACI_RS06125, MetaCyc_GH9J_1260_MONOMER, SACI_RS00865, SACI_RS00870, MetaCyc_GH9J_179_MONOMER, MetaCyc_GH9J_180_MONOMER, rpiA, MetaCyc_GH9J_1279_MONOMER, kdgK, MetaCyc_GH9J_225_MONOMER, SACI_RS04225, SACI_RS05155, MetaCyc_GH9J_1063_MONOMER, glmM, SACI_RS01090, MetaCyc_GH9J_224_MONOMER, SACI_RS00535, SACI_RS03840, hxlB, MetaCyc_GH9J_1645_MONOMER